# 2-Oxocarboxylic acid metabolism - Dermacoccus sp. PAMC28757
KEGG pathway derm01210
Organism: Dermacoccus sp. PAMC28757 (Prokaryotes > Bacteria > Actinomycetota > Dermacoccus)
Genes are placed on KEGG's reference pathway by orthology. The organism may not use every step.
Class: Pathway map

## Valine/isoleucine biosynthesis, pyruvate => valine / 2-oxobutanoate => isoleucine (module M00019, complete in this genome)
(1) Pyruvate => (S)-2-Acetolactate. (S)-2-Acetolactate + CO2 <=> 2 Pyruvate (R00226, EC 2.2.1.6). Catalysed by acetolactate synthase I/II/III large subunit: H7F30_05005, H7F30_13150; acetolactate synthase I/III small subunit: ilvN (H7F30_13145).
(2) (S)-2-Acetolactate <=> 3-Hydroxy-3-methyl-2-oxobutanoic acid (R05071, EC 1.1.1.86). Catalysed by ketol-acid reductoisomerase: ilvC (H7F30_13140).
(3) 3-Hydroxy-3-methyl-2-oxobutanoic acid => (R)-2,3-Dihydroxy-3-methylbutanoate. (R)-2,3-Dihydroxy-3-methylbutanoate + NADP+ <=> 3-Hydroxy-3-methyl-2-oxobutanoic acid + NADPH + H+ (R04440, EC 1.1.1.86). Catalysed by ketol-acid reductoisomerase: ilvC.
  Alternative to steps 2-3: (S)-2-Acetolactate => (R)-2,3-Dihydroxy-3-methylbutanoate. (R)-2,3-Dihydroxy-3-methylbutanoate + NADP+ <=> (S)-2-Acetolactate + NADPH + H+ (R04439, EC 1.1.1.86). Catalysed by ketol-acid reductoisomerase: ilvC.
(4) (R)-2,3-Dihydroxy-3-methylbutanoate => 3-Methyl-2-oxobutanoic acid. (R)-2,3-Dihydroxy-3-methylbutanoate <=> 3-Methyl-2-oxobutanoic acid + H2O (R04441, EC 4.2.1.9). Catalysed by dihydroxy-acid dehydratase: ilvD (H7F30_13135).
(5) 3-Methyl-2-oxobutanoic acid <=> L-Valine. L-Valine + 2-Oxoglutarate <=> 3-Methyl-2-oxobutanoic acid + L-Glutamate (R01214, EC 2.6.1.42). Catalysed by branched-chain amino acid aminotransferase: H7F30_11505, H7F30_13120.
(6) New starting compound: 2-Oxobutanoate => (S)-2-Aceto-2-hydroxybutanoate. Pyruvate + 2-Oxobutanoate <=> (S)-2-Aceto-2-hydroxybutanoate + CO2 (R08648, EC 2.2.1.6). Catalysed by acetolactate synthase I/II/III large subunit: H7F30_05005, H7F30_13150; acetolactate synthase I/III small subunit: ilvN.
(7) (S)-2-Aceto-2-hydroxybutanoate <=> (R)-3-Hydroxy-3-methyl-2-oxopentanoate (R05069, EC 1.1.1.86). Catalysed by ketol-acid reductoisomerase: ilvC.
(8) (R)-3-Hydroxy-3-methyl-2-oxopentanoate => (R)-2,3-Dihydroxy-3-methylpentanoate. (R)-2,3-Dihydroxy-3-methylpentanoate + NADP+ <=> (R)-3-Hydroxy-3-methyl-2-oxopentanoate + NADPH + H+ (R05068, EC 1.1.1.86). Catalysed by ketol-acid reductoisomerase: ilvC.
(9) (R)-2,3-Dihydroxy-3-methylpentanoate => (S)-3-Methyl-2-oxopentanoic acid. (R)-2,3-Dihydroxy-3-methylpentanoate <=> (S)-3-Methyl-2-oxopentanoic acid + H2O (R05070, EC 4.2.1.9). Catalysed by dihydroxy-acid dehydratase: ilvD.
(10) (S)-3-Methyl-2-oxopentanoic acid <=> L-Isoleucine. L-Isoleucine + 2-Oxoglutarate <=> (S)-3-Methyl-2-oxopentanoic acid + L-Glutamate (R02199, EC 2.6.1.42). Catalysed by branched-chain amino acid aminotransferase: H7F30_11505, H7F30_13120.

## Citrate cycle, first carbon oxidation, oxaloacetate => 2-oxoglutarate (module M00010, complete in this genome)
(1) Oxaloacetate + Acetyl-CoA => Citrate. Citrate + CoA <=> Acetyl-CoA + H2O + Oxaloacetate (R00351, EC 2.3.3.1). Catalysed by citrate synthase: H7F30_13885.
(2) Citrate => Isocitrate. Citrate <=> cis-Aconitate + H2O (R01325, EC 4.2.1.3). Catalysed by aconitate hydratase: acnA (H7F30_11760). Then: Isocitrate <=> cis-Aconitate + H2O (R01900, EC 4.2.1.3). Catalysed by aconitate hydratase: acnA. Alternatively: Citrate <=> Isocitrate (R01324, EC 4.2.1.3). Catalysed by aconitate hydratase: acnA.
(3) Isocitrate => 2-Oxoglutarate. Isocitrate + NADP+ <=> Oxalosuccinate + NADPH + H+ (R01899, EC 1.1.1.42). Catalysed by isocitrate dehydrogenase: H7F30_07370. Then: Oxalosuccinate <=> 2-Oxoglutarate + CO2 (R00268, EC 1.1.1.42). Catalysed by isocitrate dehydrogenase: H7F30_07370. Alternatively: Isocitrate + NADP+ <=> 2-Oxoglutarate + CO2 + NADPH + H+ (R00267, EC 1.1.1.42). Catalysed by isocitrate dehydrogenase: H7F30_07370.

## Ornithine biosynthesis, glutamate => ornithine (module M00028, complete in this genome)
(1) L-Glutamate => N-Acetyl-L-glutamate. Acetyl-CoA + L-Glutamate <=> CoA + N-Acetyl-L-glutamate (R00259, EC 2.3.1.1). Catalysed by amino-acid N-acetyltransferase: H7F30_05420; glutamate N-acetyltransferase / amino-acid N-acetyltransferase: argJ (H7F30_09600); N-acetylglutamate synthase: H7F30_13900.
(2) N-Acetyl-L-glutamate => N-Acetyl-L-glutamate 5-phosphate. ATP + N-Acetyl-L-glutamate <=> ADP + N-Acetyl-L-glutamate 5-phosphate (R02649, EC 2.7.2.8). Catalysed by acetylglutamate kinase: argB (H7F30_09605).
(3) N-Acetyl-L-glutamate 5-phosphate => N-Acetyl-L-glutamate 5-semialdehyde. N-Acetyl-L-glutamate 5-semialdehyde + Orthophosphate + NADP+ <=> N-Acetyl-L-glutamate 5-phosphate + NADPH + H+ (R03443, EC 1.2.1.38). Catalysed by N-acetyl-gamma-glutamyl-phosphate reductase: H7F30_09590.
(4) N-Acetyl-L-glutamate 5-semialdehyde => N-Acetylornithine. N-Acetylornithine + 2-Oxoglutarate <=> N-Acetyl-L-glutamate 5-semialdehyde + L-Glutamate (R02283, EC 2.6.1.11). Catalysed by acetylornithine/N-succinyldiaminopimelate aminotransferase: H7F30_09610.
(5) N-Acetylornithine => L-Ornithine. N-Acetylornithine + L-Glutamate <=> L-Ornithine + N-Acetyl-L-glutamate (R02282, EC 2.3.1.35). Catalysed by glutamate N-acetyltransferase / amino-acid N-acetyltransferase: argJ.

## Leucine biosynthesis, 2-oxoisovalerate => 2-oxoisocaproate (module M00432, complete in this genome)
(1) 3-Methyl-2-oxobutanoic acid + Acetyl-CoA => alpha-Isopropylmalate. alpha-Isopropylmalate + CoA <=> Acetyl-CoA + 3-Methyl-2-oxobutanoic acid + H2O (R01213, EC 2.3.3.13). Catalysed by 2-isopropylmalate synthase: leuA (H7F30_09190).
(2) alpha-Isopropylmalate => (2R,3S)-3-Isopropylmalate. alpha-Isopropylmalate <=> 2-Isopropylmaleate + H2O (R03968, EC 4.2.1.33). Catalysed by 3-isopropylmalate/(R)-2-methylmalate dehydratase large subunit: leuC (H7F30_08445); 3-isopropylmalate/(R)-2-methylmalate dehydratase small subunit: leuD (H7F30_08450). Then: (2R,3S)-3-Isopropylmalate <=> 2-Isopropylmaleate + H2O (R04001, EC 4.2.1.33). Catalysed by 3-isopropylmalate/(R)-2-methylmalate dehydratase large subunit: leuC; 3-isopropylmalate/(R)-2-methylmalate dehydratase small subunit: leuD.
(3) (2R,3S)-3-Isopropylmalate => 4-Methyl-2-oxopentanoate. (2R,3S)-3-Isopropylmalate + NAD+ <=> (2S)-2-Isopropyl-3-oxosuccinate + NADH + H+ (R04426, EC 1.1.1.85). Catalysed by 3-isopropylmalate dehydrogenase: H7F30_13125. Then: 4-Methyl-2-oxopentanoate + CO2 <=> (2S)-2-Isopropyl-3-oxosuccinate (R01652). Non-enzymatic.

## Isoleucine biosynthesis, pyruvate => 2-oxobutanoate (module M00535, partly present)
(1) Pyruvate => (R)-2-Methylmalate. Reaction R07399. No gene is listed for this step.
(2) (R)-2-Methylmalate => 2-Methylmaleate. (R)-2-Methylmalate <=> 2-Methylmaleate + H2O (R03896, EC 4.2.1.35). Catalysed by 3-isopropylmalate/(R)-2-methylmalate dehydratase large subunit: leuC; 3-isopropylmalate/(R)-2-methylmalate dehydratase small subunit: leuD.
(3) 2-Methylmaleate => D-erythro-3-Methylmalate. 2-Methylmaleate + H2O <=> D-erythro-3-Methylmalate (R03898, EC 4.2.1.35). Catalysed by 3-isopropylmalate/(R)-2-methylmalate dehydratase large subunit: leuC; 3-isopropylmalate/(R)-2-methylmalate dehydratase small subunit: leuD.
(4) D-erythro-3-Methylmalate => 2-Oxobutanoate. 2-Oxobutanoate + CO2 + NADH + H+ <=> D-erythro-3-Methylmalate + NAD+ (R00994, EC 1.1.1.85). Catalysed by 3-isopropylmalate dehydrogenase: H7F30_13125.

## Further reactions
  L-Aspartate => 4-Phospho-L-aspartate. ATP + L-Aspartate <=> ADP + 4-Phospho-L-aspartate (R00480, EC 2.7.2.4). Catalysed by aspartate kinase: H7F30_04920.
  4-Phospho-L-aspartate => L-Aspartate 4-semialdehyde. L-Aspartate 4-semialdehyde + Orthophosphate + NADP+ <=> 4-Phospho-L-aspartate + NADPH + H+ (R02291, EC 1.2.1.11). Catalysed by aspartate-semialdehyde dehydrogenase: H7F30_04925, H7F30_04930.
  2-Oxoglutarate <=> L-Glutamate. L-Alanine + 2-Oxoglutarate <=> Pyruvate + L-Glutamate (R00258, EC 2.6.1.2). Catalysed by alanine-synthesizing transaminase: H7F30_11140.
  2-Oxoglutarate => Succinyl-CoA. 2-Oxoglutarate + CoA + NAD+ <=> Succinyl-CoA + CO2 + NADH + H+ (R08549, EC 1.2.1.105). Catalysed by dihydrolipoyl dehydrogenase: lpdA (H7F30_09545); multifunctional 2-oxoglutarate metabolism enzyme: H7F30_13510.
  2-Oxoadipate => Glutaryl-CoA. 2-Oxoadipate + CoA + NAD+ <=> Glutaryl-CoA + CO2 + NADH + H+ (R01933, EC 1.2.1.-). Catalysed by dihydrolipoyl dehydrogenase: lpdA.
  Pyruvate => Acetyl-CoA. Pyruvate + CoA + NAD+ <=> Acetyl-CoA + CO2 + NADH + H+ (R00209, EC 1.2.1.104). Catalysed by pyruvate dehydrogenase E1 component: aceE (H7F30_09355); dihydrolipoyl dehydrogenase: lpdA; pyruvate dehydrogenase E2 component (dihydrolipoyllysine-residue acetyltransferase): sucB (H7F30_12150).
  3-Methyl-2-oxobutanoic acid => 2-Methylpropanoyl-CoA. 3-Methyl-2-oxobutanoic acid + CoA + NAD+ <=> 2-Methylpropanoyl-CoA + CO2 + NADH + H+ (R01210, EC 1.2.1.25). Catalysed by 2-oxoisovalerate dehydrogenase E1 component subunit alpha: H7F30_01405; 2-oxoisovalerate dehydrogenase E1 component subunit beta: H7F30_01400; dihydrolipoyl dehydrogenase: lpdA; 2-oxoisovalerate dehydrogenase E2 component (dihydrolipoyl transacylase): H7F30_01395.
  2-Oxobutanoate <=> (S)-2-Aminobutanoate. (S)-2-Aminobutanoate + 2-Oxoglutarate <=> 2-Oxobutanoate + L-Glutamate (R10991, EC 2.6.1.42). Catalysed by branched-chain amino acid aminotransferase: H7F30_11505, H7F30_13120.
  (S)-3-Methyl-2-oxopentanoic acid => (S)-2-Methylbutanoyl-CoA. (S)-3-Methyl-2-oxopentanoic acid + CoA + NAD+ <=> (S)-2-Methylbutanoyl-CoA + CO2 + NADH + H+ (R03171, EC 1.2.1.25). Catalysed by 2-oxoisovalerate dehydrogenase E1 component subunit alpha: H7F30_01405; 2-oxoisovalerate dehydrogenase E1 component subunit beta: H7F30_01400; dihydrolipoyl dehydrogenase: lpdA; 2-oxoisovalerate dehydrogenase E2 component (dihydrolipoyl transacylase): H7F30_01395.
  alpha-Isopropylmalate => (2R,3S)-3-Isopropylmalate. (2R,3S)-3-Isopropylmalate <=> alpha-Isopropylmalate (R10170, EC 4.2.1.33). Catalysed by 3-isopropylmalate/(R)-2-methylmalate dehydratase large subunit: leuC; 3-isopropylmalate/(R)-2-methylmalate dehydratase small subunit: leuD.
  (2R,3S)-3-Isopropylmalate => 4-Methyl-2-oxopentanoate. (2R,3S)-3-Isopropylmalate + NAD+ <=> 4-Methyl-2-oxopentanoate + CO2 + NADH + H+ (R10052, EC 1.1.1.85). Catalysed by 3-isopropylmalate dehydrogenase: H7F30_13125.
  4-Methyl-2-oxopentanoate <=> L-Leucine. L-Leucine + 2-Oxoglutarate <=> 4-Methyl-2-oxopentanoate + L-Glutamate (R01090, EC 2.6.1.42). Catalysed by branched-chain amino acid aminotransferase: H7F30_11505, H7F30_13120.
  4-Methyl-2-oxopentanoate => 3-Methylbutanoyl-CoA. 4-Methyl-2-oxopentanoate + CoA + NAD+ <=> 3-Methylbutanoyl-CoA + CO2 + NADH + H+ (R01651, EC 1.2.1.25). Catalysed by 2-oxoisovalerate dehydrogenase E1 component subunit alpha: H7F30_01405; 2-oxoisovalerate dehydrogenase E1 component subunit beta: H7F30_01400; dihydrolipoyl dehydrogenase: lpdA; 2-oxoisovalerate dehydrogenase E2 component (dihydrolipoyl transacylase): H7F30_01395.
  2-(2'-Methylthio)ethylmalic acid <=> 3-(2'-Methylthio)ethylmalic acid (R08620, EC 4.2.1.170). Catalysed by 3-isopropylmalate/(R)-2-methylmalate dehydratase large subunit: leuC.
  Links 2-Oxo-5-methylthiopentanoic acid and Homomethionine. 2-Oxo-5-methylthiopentanoic acid + L-Amino acid <=> Homomethionine + 2-Oxo acid (R08622, EC 2.6.1.-). Catalysed by branched-chain amino acid aminotransferase: H7F30_11505, H7F30_13120.
  2-(3'-Methylthio)propylmalic acid <=> 3-(3'-Methylthio)propylmalic acid (R08624, EC 4.2.1.170). Catalysed by 3-isopropylmalate/(R)-2-methylmalate dehydratase large subunit: leuC.
  Links 2-Oxo-6-methylthiohexanoic acid and Dihomomethionine. 2-Oxo-6-methylthiohexanoic acid + L-Amino acid <=> Dihomomethionine + 2-Oxo acid (R08626, EC 2.6.1.-). Catalysed by branched-chain amino acid aminotransferase: H7F30_11505, H7F30_13120.
  2-(4'-Methylthio)butylmalic acid <=> 3-(4'-Methylthio)butylmalic acid (R08628, EC 4.2.1.170). Catalysed by 3-isopropylmalate/(R)-2-methylmalate dehydratase large subunit: leuC.
  2-(5'-Methylthio)pentylmalic acid <=> 3-(5'-Methylthio)pentylmalic acid (R08634, EC 4.2.1.170). Catalysed by 3-isopropylmalate/(R)-2-methylmalate dehydratase large subunit: leuC.
  2-(6'-Methylthio)hexylmalic acid <=> 3-(6'-Methylthio)hexylmalic acid (R08641, EC 4.2.1.170). Catalysed by 3-isopropylmalate/(R)-2-methylmalate dehydratase large subunit: leuC.
  2-(7'-Methylthio)heptylmalic acid <=> 3-(7'-Methylthio)heptylmalic acid (R08645, EC 4.2.1.170). Catalysed by 3-isopropylmalate/(R)-2-methylmalate dehydratase large subunit: leuC.

## Modules complete in this genome
  Valine/isoleucine biosynthesis, pyruvate => valine / 2-oxobutanoate => isoleucine (M00019)
  Ornithine biosynthesis, glutamate => ornithine (M00028)
  Citrate cycle, first carbon oxidation, oxaloacetate => 2-oxoglutarate (M00010)
  Citrate cycle, second carbon oxidation, 2-oxoglutarate => oxaloacetate (M00011)
  Leucine biosynthesis, 2-oxoisovalerate => 2-oxoisocaproate (M00432)
  Pyruvate oxidation, pyruvate => acetyl-CoA (M00307)
